One subsystem of Path2Models BMID000000142333, a genome-scale metabolic model of Lactobacillus delbrueckii subsp. bulgaricus (strain 2038): 20 reactions and 12 genes.
The model assigns no subsystems; reactions are grouped by the KEGG pathway of their KEGG reaction, so a group may be only a fragment of its pathway. Arrows are two-way because the pipeline did not curate directions.

- (6R)-5,10-methylenetetrahydrofolate + dUMP <=> dTMP + dihydrofolate(2-) in the intracellular. 5,10-Methylenetetrahydrofolate:dUMP C-methyltransferase (EC 2.1.1.45), encoded by LBU_0679.
- H(+) + NADH(2-) + dihydrofolate(2-) <=> (6S)-5,6,7,8-tetrahydrofolate + NAD(+) in the intracellular. 5,6,7,8-tetrahydrofolate:NAD+ oxidoreductase (EC 1.5.1.3), encoded by LBU_0680.
- H(+) + NADH(2-) + folate <=> dihydrofolate(2-) + NAD(+) in the intracellular. dihydrofolate:NAD+ oxidoreductase (EC 1.5.1.3), encoded by LBU_0680.
- H(+) + dihydrofolate(2-) + NADPH <=> NADP(+) + (6S)-5,6,7,8-tetrahydrofolate in the intracellular. 5,6,7,8-tetrahydrofolate:NADP+ oxidoreductase (EC 1.5.1.3), encoded by LBU_0680.
- H(+) + NADPH + folate <=> dihydrofolate(2-) + NADP(+) in the intracellular. dihydrofolate:NADP+ oxidoreductase (EC 1.5.1.3), encoded by LBU_0680.
- H(+) + (6R)-5,10-methylenetetrahydrofolate + NADPH <=> 5-methyltetrahydrofolate(2-) + NADP(+) in the intracellular. 5-methyltetrahydrofolate:NADP+ oxidoreductase (EC 1.5.1.20, 1.7.99.5), encoded by LBU_1131.
- H(+) + NADH(2-) + (6R)-5,10-methylenetetrahydrofolate <=> 5-methyltetrahydrofolate(2-) + NAD(+) in the intracellular. 5-methyltetrahydrofolate:NAD+ oxidoreductase (EC 1.5.1.20), encoded by LBU_1131.
- L-methionine zwitterion + (6S)-5,6,7,8-tetrahydrofolate <=> homocysteine zwitterion + 5-methyltetrahydrofolate(2-) in the intracellular. 5-Methyltetrahydrofolate:L-homocysteine S-methyltransferase (EC 2.1.1.13, 2.1.1.14), encoded by LBU_0208 or LBU_0247 or LBU_1132.
- 2 H(+) + 2 reduced ferredoxin + (6R)-5,10-methylenetetrahydrofolate <=> 2 oxidized ferredoxin + 5-methyltetrahydrofolate(2-) in the intracellular. 5-methyltetrahydrofolate:ferredoxin oxidoreductase (EC 1.5.7.1), encoded by LBU_1131.
- 2 H(+) + 2 NADH(2-) + folate <=> (6S)-5,6,7,8-tetrahydrofolate + 2 NAD(+) in the intracellular. 5,6,7,8-tetrahydrofolate:NAD+ oxidoreductase (EC 1.5.1.3), encoded by LBU_0680.
- (6R)-5,10-methylenetetrahydrofolate + NAD(+) <=> NADH(2-) + (6R)-5,10-methenyltetrahydrofolate in the intracellular. 5,10-methylenetetrahydrofolate:NAD+ oxidoreductase (EC 1.5.1.15, 1.5.1.5), encoded by LBU_1221.
- H2O + N(1)-(5-phospho-D-ribosyl)glycinamide(1-) + (6R)-5,10-methenyltetrahydrofolate <=> 2 H(+) + N(2)-formyl-N(1)-(5-phospho-D-ribosyl)glycinamide(2-) + (6S)-5,6,7,8-tetrahydrofolate in the intracellular. R04326 (EC 2.1.2.2), encoded by LBU_1234.
- H(+) + N(2)-formyl-N(1)-(5-phospho-D-ribosyl)glycinamide(2-) + (6S)-5,6,7,8-tetrahydrofolate <=> 10-formyltetrahydrofolate(2-) + N(1)-(5-phospho-D-ribosyl)glycinamide(1-) in the intracellular. 10-Formyltetrahydrofolate:5'-phosphoribosylglycinamide formyltransferase (EC 2.1.2.2), encoded by LBU_1234 or LBU_0869 or LBU_1233.
- 10-formyltetrahydrofolate(2-) + 5-amino-1-(5-phospho-D-ribosyl)imidazole-4-carboxamide(2-) <=> 5-formamido-1-(5-phospho-D-ribosyl)imidazole-4-carboxamide(2-) + (6S)-5,6,7,8-tetrahydrofolate in the intracellular. 10-Formyltetrahydrofolate:5'-phosphoribosyl-5-amino-4-imidazolecarboxamide formyltransferase (EC 2.1.2.3), encoded by LBU_1233 or LBU_0869 or LBU_1234.
- (6S)-5,6,7,8-tetrahydrofolate + N-formylmethionyl-tRNA(fMet) <=> 10-formyltetrahydrofolate(2-) + Met-tRNA(Met) in the intracellular. 10-Formyltetrahydrofolate:L-methionyl-tRNA N-formyltransferase (EC 2.1.2.9), encoded by LBU_1208.
- H2O + (6R)-5,10-methenyltetrahydrofolate <=> H(+) + 10-formyltetrahydrofolate(2-) in the intracellular. 5,10-Methenyltetrahydrofolate 5-hydrolase (decyclizing) (EC 3.5.4.9, 6.3.4.3), encoded by LBU_1221.
- ATP + formate + (6S)-5,6,7,8-tetrahydrofolate <=> 10-formyltetrahydrofolate(2-) + ADP + phosphate in the intracellular. Formate:tetrahydrofolate ligase (ADP-forming) (EC 3.5.4.9, 6.3.4.3), encoded by LBU_0869 or LBU_1233 or LBU_1234.
- 2 H(+) + 2 NADPH + folate <=> 2 NADP(+) + (6S)-5,6,7,8-tetrahydrofolate in the intracellular. 5,6,7,8-tetrahydrofolate:NADP+ oxidoreductase (EC 1.5.1.3), encoded by LBU_0680.
- (6R)-5,10-methylenetetrahydrofolate + NADP(+) <=> (6R)-5,10-methenyltetrahydrofolate + NADPH in the intracellular. 5,10-methylenetetrahydrofolate:NADP+ oxidoreductase (EC 1.5.1.5), encoded by LBU_1221.
- H(+) + ATP + 5-Formyltetrahydrofolate <=> H(+) + (6R)-5,10-methenyltetrahydrofolate + ADP + phosphate in the intracellular. 5-Formyltetrahydrofolate cyclo-ligase (ADP-forming) (EC 6.3.3.2), encoded by LBU_1268.

Genes: LBU_1234, LBU_0869, LBU_1233, LBU_0679, LBU_0680, LBU_1131, LBU_1221, LBU_1268, LBU_1208, LBU_0208, LBU_0247, LBU_1132

Subsystem: One carbon pool by folate